Pyruvate metabolism in an organism or community that the file does not name
Subsystem of 322159.8.PATRIC.KEGGprot.bhi (csbl/cdifficile_diet_interactions), a genome-scale metabolic model of an organism or community that the file does not name. It holds 6 reactions and 12 genes.
The model file names no subsystems; reactions are grouped by the subsystem or pathway that their identifiers have in BiGG, VMH, KEGG or MetaCyc, so a group may be only a fragment of its pathway.
Gene identifiers with a prefix, such as ste:STER_0860, appear to be sequence matches in KEGG and can belong to other species.

1. Glyoxalase Ii (rxn33079_c), EC 3.1.2.6
   (R)-S-Lactoylglutathione + H2O <=> D-Lactate + GSH + H+  (cytosol)
   Genes: ste:STER_0860 or phx:KGNDJEFE_00345 or sbac:BVH56_00405 or ccb:Clocel_2069 or erm:EYR00_07515 or cbn:CbC4_1067

2. (R)-S-Lactoylglutathione methylglyoxal-lyase (isomerizing) (rxn38132_c), EC 4.4.1.5
   (R)-S-Lactoylglutathione <=> 2-Oxopropanal + GSH  (cytosol)
   Genes: mmed:Mame_04769 or ste:STER_1491

3. NTP:pyruvate O2-phosphotransferase (rxn01667_c), EC 2.7.1.40
   Pyruvate + NTP <=> Phosphoenolpyruvate + NDP + H+  (cytosol)
   Genes: ste:STER_1163

4. Phosphoenolpyruvate Carboxylase (rxn32421_c), EC 4.1.1.31
   H2O + CO2 + Phosphoenolpyruvate <=> Phosphate + Oxaloacetate + H+  (cytosol)
   Genes: ste:STER_0760

5. Acylphosphatase (rxn34196_c), EC 3.6.1.7
   Acetylphosphate + H2O => Phosphate + Acetate + H+  (cytosol)
   Genes: ste:STER_0293

6. Pyruvate Formate Lyase (rxn34258_c), EC 2.3.1.54
   CoA + Pyruvate <=> Acetyl-CoA + Formate  (cytosol)
   Genes: stc:str1657